A KEGG organism pathway
Organism: Enterobacter cloacae ECNIH5 (Prokaryotes > Bacteria > Enterobacteria > Enterobacter) (part 9 of 10)
Projected from a reference pathway through KEGG orthologs, so not all of it need apply to this organism.

## Further reactions
- Thiamine <=> Thiamin monophosphate. ATP + Thiamine <=> ADP + Thiamin monophosphate (R02134, EC 2.7.1.89). Catalysed by thiamine kinase: thiK (ECNIH5_08300).
- Thymine <=> Thymidine. Thymidine + Orthophosphate <=> Thymine + 2-Deoxy-D-ribose 1-phosphate (R01570, EC 2.4.2.2, 2.4.2.4). Catalysed by thymidine phosphorylase: ECNIH5_03235; purine/pyrimidine-nucleoside phosphorylase: ECNIH5_04745.
- Thymidine <=> dTMP. ATP + Thymidine <=> ADP + dTMP (R01567, EC 2.7.1.21). Catalysed by thymidine kinase: ECNIH5_11935.
- dTTP <=> dTMP. dTTP + H2O <=> dTMP + Diphosphate (R11323, EC 3.6.1.9, 3.6.1.-). Catalysed by nucleoside triphosphate diphosphatase: mazG; nucleoside triphosphate pyrophosphatase: ECNIH5_19660.
- dTMP <=> Thymine. dTMP + H2O <=> Thymine + 2-Deoxy-D-ribose 1-phosphate (R12956, EC 3.2.2.10). Catalysed by pyrimidine/purine-5'-nucleotide nucleosidase: ECNIH5_17110.
- Thymidine <=> dTMP. dTMP + H2O <=> Thymidine + Orthophosphate (R01569, EC 3.1.3.5, 3.1.3.89, 3.1.3.-). Catalysed by 5'-nucleotidase: ECNIH5_06210; 5'/3'-nucleotidase: surE; 5'-deoxynucleotidase: ECNIH5_14970; pyrimidine 5'-nucleotidase: ECNIH5_03190; 5'-nucleotidase / UDP-sugar diphosphatase: ushA.
- 7,8-Diaminononanoate <=> 8-Amino-7-(carboxyamino)nonanoate. 7,8-Diaminononanoate + CO2 <=> 8-Amino-7-(carboxyamino)nonanoate (R12933, EC 6.3.3.3). Catalysed by dethiobiotin synthetase: bioD, ECNIH5_09760.
- 3-Hydroxypimeloyl-CoA <=> 3-Oxopimeloyl-CoA. 3-Hydroxypimeloyl-CoA + NAD+ <=> 3-Oxopimeloyl-CoA + NADH + H+ (R05305, EC 1.1.1.35). Catalysed by 3-hydroxyacyl-CoA dehydrogenase / enoyl-CoA hydratase / 3-hydroxybutyryl-CoA epimerase: fadJ; 3-hydroxyacyl-CoA dehydrogenase / enoyl-CoA hydratase / 3-hydroxybutyryl-CoA epimerase / enoyl-CoA isomerase: fadB.
- 3-Oxopimeloyl-CoA <=> Glutaryl-CoA. 3-Oxopimeloyl-CoA + CoA <=> Glutaryl-CoA + Acetyl-CoA (R05586, EC 2.3.1.16). Catalysed by acetyl-CoA acyltransferase: fadI, fadA.
- Biotin <=> Biotinyl-5'-AMP. ATP + Biotin <=> Diphosphate + Biotinyl-5'-AMP (R01074, EC 6.3.4.15). Catalysed by BirA family transcriptional regulator, biotin operon repressor / biotin---[acetyl-CoA-carboxylase] ligase: ECNIH5_20975.
- Biotinyl-5'-AMP <=> Holo-[carboxylase]. Biotinyl-5'-AMP + Apo-[carboxylase] <=> AMP + Holo-[carboxylase] (R05145, EC 6.3.4.15). Catalysed by BirA family transcriptional regulator, biotin operon repressor / biotin---[acetyl-CoA-carboxylase] ligase: ECNIH5_20975.
- Urea-1-carboxylate <=> CO2. Urea-1-carboxylate + H2O <=> 2 CO2 + 2 Ammonia (R00005, EC 3.5.1.54). Catalysed by allophanate hydrolase: ECNIH5_22675.
- Urea <=> HCO3-. Urea + 2 H2O <=> HCO3- + 2 Ammonia (R13420, EC 3.5.1.5). Catalysed by urease subunit alpha: ureC (ECNIH5_18690), ureC (ECNIH5_22490); urease subunit beta: ureB (ECNIH5_18685); urease subunit gamma: ureA (ECNIH5_18680); urease subunit gamma/beta: ECNIH5_22815.
- HCO3- <=> CO2. HCO3- + H+ <=> CO2 + H2O (R10092, EC 4.2.1.1). Catalysed by carbonic anhydrase: ECNIH5_03860, ECNIH5_09155; carbonic anhydrase: ECNIH5_19730.
- Starch <=> Dextrin. Starch <=> Dextrin + Maltose (R02112, EC 3.2.1.1). Catalysed by alpha-amylase: ECNIH5_13530, malS (ECNIH5_21095); maltose alpha-D-glucosyltransferase / alpha-amylase: ECNIH5_17445.
- Maltodextrin <=> Maltose. Maltodextrin + H2O <=> Maltose (R11262, EC 3.2.1.1). Catalysed by alpha-amylase: ECNIH5_13530, malS; maltose alpha-D-glucosyltransferase / alpha-amylase: ECNIH5_17445.
- Maltose <=> D-Glucose. Maltose + H2O <=> 2 D-Glucose (R00028, EC 3.2.1.20). Catalysed by alpha-glucosidase: ECNIH5_04790, ECNIH5_06895.
- Maltose <=> alpha,alpha-Trehalose (R01557, EC 5.4.99.16). Catalysed by maltose alpha-D-glucosyltransferase / alpha-amylase: ECNIH5_17445.
- Maltose <=> D-Glucose. Amylose + n D-Glucose <=> n Maltose (R05196, EC 2.4.1.25). Catalysed by 4-alpha-glucanotransferase: malQ.
- Tetrahydrobiopterin <=> 7,8-Dihydrobiopterin. Tetrahydrobiopterin + NADP+ <=> 7,8-Dihydrobiopterin + NADPH + H+ (R11765, EC 1.5.1.3). Catalysed by dihydrofolate reductase: folA.
- O-Acetyl-L-serine <=> S-Sulfo-L-cysteine. O-Acetyl-L-serine + Thiosulfate <=> S-Sulfo-L-cysteine + Acetate (R03132, EC 2.5.1.144). Catalysed by S-sulfo-L-cysteine synthase (O-acetyl-L-serine-dependent): cysM (ECNIH5_15410).
- Naringenin <=> Naringenin 7-O-beta-D-glucoside. Naringenin 7-O-beta-D-glucoside + H2O <=> Naringenin + beta-D-Glucose (R13081, EC 3.2.1.21). Catalysed by beta-glucosidase: ECNIH5_14435.
- Tyramine <=> 4-Hydroxyphenylacetaldehyde. Tyramine + H2O + Oxygen <=> 4-Hydroxyphenylacetaldehyde + Ammonia + Hydrogen peroxide (R02382, EC 1.4.3.21). Catalysed by primary-amine oxidase: tynA.
- L-2,4-Diaminobutanoate <=> 1,3-Diaminopropane. L-2,4-Diaminobutanoate <=> 1,3-Diaminopropane + CO2 (R07650, EC 4.1.1.86). Catalysed by L-2,4-diaminobutyrate decarboxylase: ECNIH5_14355.
- 1,3-Diaminopropane <=> 3-Aminopropanal. 1,3-Diaminopropane + Oxygen + H2O <=> 3-Aminopropanal + Ammonia + Hydrogen peroxide (R03139, EC 1.4.3.21). Catalysed by primary-amine oxidase: tynA.
- (S)-4-Hydroxymandelonitrile <=> Dhurrin. Dhurrin + H2O <=> (S)-4-Hydroxymandelonitrile + beta-D-Glucose (R10035, EC 3.2.1.21). Catalysed by beta-glucosidase: ECNIH5_14435.
- Reduced FMN <=> FMN. Reduced FMN + NADP+ <=> FMN + NADPH + H+ (R05706, EC 1.5.1.38). Catalysed by FMN reductase: ECNIH5_07610.
- Reduced FMN <=> Prenylated FMNH2. Dimethylallyl phosphate + Reduced FMN <=> Prenylated FMNH2 + Orthophosphate (R11225, EC 2.5.1.129). Catalysed by flavin prenyltransferase: ECNIH5_15095, ECNIH5_16875.
- 2-Hydroxyhepta-2,4-dienedioate <=> 2,4-Dihydroxyhept-2-enedioate. 2-Hydroxyhepta-2,4-dienedioate + H2O <=> 2,4-Dihydroxyhept-2-enedioate (R06897, EC 4.2.1.-). Catalysed by 2-oxo-hept-3-ene-1,7-dioate hydratase: ECNIH5_03045.
- 2-Oxohept-3-enedioate <=> 2,4-Dihydroxyhept-2-enedioate. 2-Oxohept-3-enedioate + H2O <=> 2,4-Dihydroxyhept-2-enedioate (R04132, EC 4.2.1.-). Catalysed by 2-oxo-hept-3-ene-1,7-dioate hydratase: ECNIH5_03045.
- L-Ribulose 5-phosphate <=> L-Ribulose. ATP + L-Ribulose <=> ADP + L-Ribulose 5-phosphate (R02439, EC 2.7.1.16). Catalysed by L-ribulokinase: ECNIH5_03535.
- Formaldehyde <=> Formate. Formaldehyde + NAD+ + H2O <=> Formate + NADH + H+ (R00604, EC 1.2.1.46). Catalysed by glutathione-independent formaldehyde dehydrogenase: ECNIH5_18360.
- S-(Hydroxymethyl)glutathione <=> S-Formylglutathione. S-(Hydroxymethyl)glutathione + NAD+ <=> S-Formylglutathione + NADH + H+ (R06983, EC 1.1.1.284). Catalysed by S-(hydroxymethyl)glutathione dehydrogenase / alcohol dehydrogenase: ECNIH5_11440, ECNIH5_18320.
- S-Formylglutathione <=> Formate. S-Formylglutathione + H2O <=> Formate + Glutathione (R00527, EC 3.1.2.12). Catalysed by S-formylglutathione hydrolase: ECNIH5_14535, ECNIH5_18330.
- Molybdoenzyme molybdenum cofactor <=> Guanylyl molybdenum cofactor. Molybdoenzyme molybdenum cofactor + GTP <=> Guanylyl molybdenum cofactor + Diphosphate (R11581, EC 2.7.7.77). Catalysed by molybdenum cofactor guanylyltransferase: mobA (ECNIH5_21865).
- Ureidoacrylate <=> Aminoacrylate. Ureidoacrylate + H2O <=> Aminoacrylate + Carbamate (R09980, EC 3.5.1.110). Catalysed by ureidoacrylate peracid hydrolase: ECNIH5_07850.
- Dopamine <=> 3,4-Dihydroxyphenylacetaldehyde. Dopamine + H2O + Oxygen <=> 3,4-Dihydroxyphenylacetaldehyde + Ammonia + Hydrogen peroxide (R04300, EC 1.4.3.21). Catalysed by primary-amine oxidase: tynA.
- 5-Oxoproline <=> L-Glutamate. ATP + 5-Oxoproline + 2 H2O <=> ADP + Orthophosphate + L-Glutamate (R00251, EC 3.5.2.9). Catalysed by 5-oxoprolinase (ATP-hydrolysing) subunit A: ECNIH5_06345; 5-oxoprolinase (ATP-hydrolysing) subunit B: ECNIH5_06335; 5-oxoprolinase (ATP-hydrolysing) subunit C: ECNIH5_06340.
- Propanoate <=> Propanoyl-CoA. ATP + Propanoate + CoA <=> AMP + Diphosphate + Propanoyl-CoA (R00925, EC 6.2.1.1). Catalysed by acetyl-CoA synthetase: ECNIH5_01845.
- Propanoate <=> Propanoyl phosphate. ATP + Propanoate <=> ADP + Propanoyl phosphate (R01353, EC 2.7.2.1, 2.7.2.15). Catalysed by acetate kinase: ECNIH5_14995; propionate kinase: ECNIH5_19030.
- D-Galactosamine 6-phosphate <=> D-Tagatose 6-phosphate. D-Galactosamine 6-phosphate + H2O <=> D-Tagatose 6-phosphate + Ammonia (R08365, EC 3.5.99.-). Catalysed by D-galactosamine 6-phosphate deaminase/isomerase: ECNIH5_19105.
- D-Tagatose 6-phosphate <=> D-Tagatose 1,6-bisphosphate. D-Tagatose 6-phosphate + ATP <=> D-Tagatose 1,6-bisphosphate + ADP (R03236, EC 2.7.1.11). Catalysed by 6-phosphofructokinase 1: ECNIH5_21540; 6-phosphofructokinase 2: ECNIH5_08820.
- D-Tagatose 1,6-bisphosphate <=> D-Glyceraldehyde 3-phosphate. D-Tagatose 1,6-bisphosphate <=> Glycerone phosphate + D-Glyceraldehyde 3-phosphate (R01069, EC 4.1.2.40). Catalysed by tagatose 1,6-diphosphate aldolase GatY/KbaY: kbaY (ECNIH5_19110); D-tagatose-1,6-bisphosphate aldolase subunit GatZ/KbaZ: ECNIH5_19075.
- D-Tagatose 6-phosphate <=> D-Tagatose 1,6-bisphosphate. CTP + D-Tagatose 6-phosphate <=> CDP + D-Tagatose 1,6-bisphosphate (R03237, EC 2.7.1.11). Catalysed by 6-phosphofructokinase 1: ECNIH5_21540; 6-phosphofructokinase 2: ECNIH5_08820.
- D-Tagatose 6-phosphate <=> D-Tagatose 1,6-bisphosphate. UTP + D-Tagatose 6-phosphate <=> UDP + D-Tagatose 1,6-bisphosphate (R03238, EC 2.7.1.11). Catalysed by 6-phosphofructokinase 1: ECNIH5_21540; 6-phosphofructokinase 2: ECNIH5_08820.
- D-Tagatose 6-phosphate <=> D-Tagatose 1,6-bisphosphate. ITP + D-Tagatose 6-phosphate <=> IDP + D-Tagatose 1,6-bisphosphate (R03239, EC 2.7.1.11). Catalysed by 6-phosphofructokinase 1: ECNIH5_21540; 6-phosphofructokinase 2: ECNIH5_08820.
- myo-Inositol 4-phosphate <=> myo-Inositol. myo-Inositol 4-phosphate + H2O <=> myo-Inositol + Orthophosphate (R01186, EC 3.1.3.25). Catalysed by myo-inositol-1(or 4)-monophosphatase: ECNIH5_15875.
- Glycerone <=> Glycerol. Glycerol + NAD+ <=> Glycerone + NADH + H+ (R01034, EC 1.1.1.6). Catalysed by glycerol dehydrogenase: gldA (ECNIH5_21415).
- 4-Aminobutyraldehyde <=> 4-Aminobutanoate. 4-Aminobutyraldehyde + NAD+ + H2O <=> 4-Aminobutanoate + NADH + H+ (R02549, EC 1.2.1.19). Catalysed by aminobutyraldehyde dehydrogenase: ECNIH5_10545.
- N-Methylputrescine <=> 1-Methylpyrrolinium. N-Methylputrescine + Oxygen + H+ <=> 1-Methylpyrrolinium + Hydrogen peroxide + Ammonia (R04027, EC 1.4.3.21). Catalysed by primary-amine oxidase: tynA.
- Putrescine <=> N-Acetylputrescine. Acetyl-CoA + Putrescine <=> CoA + N-Acetylputrescine (R01154, EC 2.3.1.57). Catalysed by diamine N-acetyltransferase: ECNIH5_09850.
- Putrescine <=> 4-Aminobutyraldehyde. Putrescine + 2-Oxoglutarate <=> 4-Aminobutyraldehyde + L-Glutamate (R01155, EC 2.6.1.82). Catalysed by putrescine aminotransferase: ECNIH5_18785.
- 3,4-Dihydroxymandelaldehyde <=> 3,4-Dihydroxyphenylethyleneglycol. 3,4-Dihydroxyphenylethyleneglycol + NAD+ <=> 3,4-Dihydroxymandelaldehyde + NADH + H+ (R04880, EC 1.1.1.1). Catalysed by alcohol dehydrogenase: ECNIH5_21630; S-(hydroxymethyl)glutathione dehydrogenase / alcohol dehydrogenase: ECNIH5_11440, ECNIH5_18320; acetaldehyde dehydrogenase / alcohol dehydrogenase: ECNIH5_11930; alcohol dehydrogenase, propanol-preferring: adhP.
- Creatinine <=> N-Methylhydantoin. Creatinine + H2O <=> N-Methylhydantoin + Ammonia (R02922, EC 3.5.4.21). Catalysed by cytosine/creatinine deaminase: ECNIH5_19525.
- L-Glutamate 5-semialdehyde <=> L-Glutamate. L-Glutamate 5-semialdehyde + NAD+ + H2O <=> L-Glutamate + NADH + H+ (R00245, EC 1.2.1.88). Catalysed by RHH-type transcriptional regulator, proline utilization regulon repressor / proline dehydrogenase / delta 1-pyrroline-5-carboxylate dehydrogenase: putA.
- 3'-Phosphoadenylyl sulfate <=> Adenylyl sulfate. 3'-Phosphoadenylyl sulfate + H2O <=> Adenylyl sulfate + Orthophosphate (R00508, EC 3.1.3.7). Catalysed by 3'(2'), 5'-bisphosphate nucleotidase: ECNIH5_02460.
- D-Galactose <=> D-Tagatose (R13545, EC 5.3.1.4). Catalysed by L-arabinose isomerase: ECNIH5_03530.
- Lactose <=> alpha-D-Glucose + D-Galactose. Lactose + H2O <=> alpha-D-Glucose + D-Galactose (R01678, EC 3.2.1.23). Catalysed by beta-galactosidase: lacZ (ECNIH5_05135), lacZ (ECNIH5_22100).
- Raffinose <=> Melibiose. Raffinose + H2O <=> Melibiose + D-Fructose (R02410, EC 3.2.1.26). Catalysed by beta-fructofuranosidase: ECNIH5_10955.
- Stachyose <=> D-Gal alpha 1->6D-Gal alpha 1->6D-Glucose. Stachyose + H2O <=> D-Gal alpha 1->6D-Gal alpha 1->6D-Glucose + D-Fructose (R03635, EC 3.2.1.26). Catalysed by beta-fructofuranosidase: ECNIH5_10955.
- sn-Glycerol 3-phosphate <=> Glycerone phosphate. sn-Glycerol 3-phosphate + NAD+ <=> Glycerone phosphate + NADH + H+ (R00842, EC 1.1.1.94). Catalysed by glycerol-3-phosphate dehydrogenase (NAD(P)+): ECNIH5_00945.
- sn-Glycerol 3-phosphate <=> Glycerone phosphate. sn-Glycerol 3-phosphate + NADP+ <=> Glycerone phosphate + NADPH + H+ (R00844, EC 1.1.1.94). Catalysed by glycerol-3-phosphate dehydrogenase (NAD(P)+): ECNIH5_00945.
- sn-Glycerol 3-phosphate <=> Glycerol. ATP + Glycerol <=> ADP + sn-Glycerol 3-phosphate (R00847, EC 2.7.1.30). Catalysed by glycerol kinase: glpK (ECNIH5_21495).
- sn-Glycerol 3-phosphate <=> Glycerone phosphate. sn-Glycerol 3-phosphate + FAD <=> Glycerone phosphate + FADH2 (R00848, EC 1.1.5.3). Catalysed by glycerol-3-phosphate dehydrogenase: ECNIH5_14795, glpD (ECNIH5_20440); glycerol-3-phosphate dehydrogenase subunit B: ECNIH5_14800; glycerol-3-phosphate dehydrogenase subunit C: glpC (ECNIH5_14805).
- sn-Glycerol 3-phosphate <=> 1-Acyl-sn-glycerol 3-phosphate. Acyl phosphate + sn-Glycerol 3-phosphate <=> 1-Acyl-sn-glycerol 3-phosphate + Orthophosphate (R12241, EC 2.3.1.275). Catalysed by acyl phosphate:glycerol-3-phosphate acyltransferase: ECNIH5_18665.
- 1-Organyl-2-lyso-sn-glycero-3-phosphocholine <=> 1-Radyl-2-acyl-sn-glycero-3-phosphocholine. 1-Radyl-2-acyl-sn-glycero-3-phosphocholine + H2O <=> 1-Organyl-2-lyso-sn-glycero-3-phosphocholine + Carboxylate (R07387, EC 3.1.1.4). Catalysed by phospholipase A1/A2: ECNIH5_01135.
- 1,2-Diacyl-sn-glycerol <=> Phosphatidate. ATP + 1,2-Diacyl-sn-glycerol <=> ADP + Phosphatidate (R02240, EC 2.7.1.107). Catalysed by diacylglycerol kinase (ATP): ECNIH5_01680.
- N-Acetyl-D-glucosamine 6-phosphate <=> D-Glucosamine 6-phosphate. N-Acetyl-D-glucosamine 6-phosphate + H2O <=> D-Glucosamine 6-phosphate + Acetate (R02059, EC 3.5.1.25). Catalysed by N-acetylglucosamine-6-phosphate deacetylase: nagA (ECNIH5_06220).
- N-Acetyl-D-glucosamine 6-phosphate <=> N-Acetyl-D-mannosamine 6-phosphate (R02087, EC 5.1.3.9). Catalysed by N-acylglucosamine-6-phosphate 2-epimerase: ECNIH5_17010.
- N-Acetyl-D-glucosamine 6-phosphate <=> N-Acetylmuramic acid 6-phosphate. (R)-Lactate + N-Acetyl-D-glucosamine 6-phosphate <=> N-Acetylmuramic acid 6-phosphate + H2O (R08555, EC 4.2.1.126). Catalysed by N-acetylmuramic acid 6-phosphate etherase: ECNIH5_13670, murQ (ECNIH5_15965).
- 3-(Methylthio)propanoate <=> 1,2-Dihydroxy-5-(methylthio)pent-1-en-3-one. 1,2-Dihydroxy-5-(methylthio)pent-1-en-3-one + Oxygen <=> 3-(Methylthio)propanoate + Formate + CO (R07363, EC 1.13.11.53). Catalysed by 1,2-dihydroxy-3-keto-5-methylthiopentene dioxygenase: ECNIH5_05915.
- 4-(4-Deoxy-alpha-D-gluc-4-enuronosyl)-D-galacturonate <=> 5-Dehydro-4-deoxy-D-glucuronate. 4-(4-Deoxy-alpha-D-gluc-4-enuronosyl)-D-galacturonate <=> 2 5-Dehydro-4-deoxy-D-glucuronate (R04382, EC 4.2.2.6). Catalysed by oligogalacturonide lyase: ECNIH5_17370.
- 5-Dehydro-4-deoxy-D-glucuronate <=> (4S)-4,6-Dihydroxy-2,5-dioxohexanoate (R04383, EC 5.3.1.17). Catalysed by 4-deoxy-L-threo-5-hexosulose-uronate ketol-isomerase: ECNIH5_17365.
- Digalacturonate <=> 4-Deoxy-L-threo-hex-4-enopyranuronate. Digalacturonate <=> 4-Deoxy-L-threo-hex-4-enopyranuronate + D-Galacturonate (R13198, EC 4.2.2.6). Catalysed by oligogalacturonide lyase: ECNIH5_17370.
- 4-Deoxy-L-threo-hex-4-enopyranuronate <=> 5-Dehydro-4-deoxy-D-glucuronate (R13196, EC 4.2.99.25). Catalysed by unsaturated pyranuronate lyase: ECNIH5_17325.
- CDP-diacylglycerol <=> Phosphatidylglycerophosphate. CDP-diacylglycerol + sn-Glycerol 3-phosphate <=> CMP + Phosphatidylglycerophosphate (R01801, EC 2.7.8.5). Catalysed by CDP-diacylglycerol---glycerol-3-phosphate 3-phosphatidyltransferase: ECNIH5_13455.
- Phosphatidylglycerophosphate <=> Phosphatidylglycerol. Phosphatidylglycerophosphate + H2O <=> Phosphatidylglycerol + Orthophosphate (R02029, EC 3.1.3.27). Catalysed by phosphatidylglycerophosphatase B: ECNIH5_10130.
- Cardiolipin <=> Phosphatidylglycerol. 2 Phosphatidylglycerol <=> Cardiolipin + Glycerol (R07390, EC 2.7.8.-). Catalysed by cardiolipin synthase A/B: ECNIH5_06695, cls (ECNIH5_11880).
- D-Glucose 6-phosphate <=> D-Glucose. ATP + D-Glucose <=> ADP + D-Glucose 6-phosphate (R00299, EC 2.7.1.2). Catalysed by glucokinase: glk.
- D-Glucose 6-phosphate <=> D-Fructose 6-phosphate (R00771, EC 5.3.1.9). Catalysed by glucose-6-phosphate isomerase: pgi.
- Lactosylceramide <=> Glucosylceramide. Lactosylceramide + H2O <=> Glucosylceramide + D-Galactose (R03355, EC 3.2.1.23). Catalysed by beta-galactosidase: lacZ.
- Glutathione <=> Cys-Gly. Glutathione + H2O <=> Cys-Gly + L-Glutamate (R00494, EC 3.4.19.13). Catalysed by gamma-glutamyltranspeptidase / glutathione hydrolase: ECNIH5_04335, ggt (ECNIH5_20515).
- Cys-Gly <=> Glycine + L-Cysteine. Cys-Gly + H2O <=> L-Cysteine + Glycine (R00899, EC 3.4.11.1, 3.4.11.2, 3.4.13.-). Catalysed by leucyl aminopeptidase: ECNIH5_15595; aminopeptidase N: pepN (ECNIH5_07585); dipeptidase D: ECNIH5_04405.
- Glutathione <=> (5-L-Glutamyl)-L-amino acid. Glutathione + L-Amino acid <=> Cys-Gly + (5-L-Glutamyl)-L-amino acid (R01262, EC 2.3.2.2). Catalysed by gamma-glutamyltranspeptidase / glutathione hydrolase: ECNIH5_04335, ggt.
- Glutathione <=> R-S-Glutathione. RX + Glutathione <=> Halide + R-S-Glutathione (R03522, EC 2.5.1.18). Catalysed by glutathione S-transferase: ECNIH5_01805, ECNIH5_06985, ECNIH5_09440, ECNIH5_15045.
- R-S-Glutathione <=> R-S-Cysteinylglycine. R-S-Glutathione + H2O <=> R-S-Cysteinylglycine + L-Glutamate (R03916, EC 2.3.2.2). Catalysed by gamma-glutamyltranspeptidase / glutathione hydrolase: ECNIH5_04335, ggt.
- R-S-Cysteinylglycine <=> S-Substituted L-cysteine. R-S-Cysteinylglycine + H2O <=> S-Substituted L-cysteine + Glycine (R04951, EC 3.4.11.1, 3.4.11.2, 3.4.13.-). Catalysed by leucyl aminopeptidase: ECNIH5_15595; aminopeptidase N: pepN; dipeptidase D: ECNIH5_04405.
- Glutathione disulfide <=> Glutathione. 2 Glutathione + NADP+ <=> Glutathione disulfide + NADPH + H+ (R00115, EC 1.8.1.7). Catalysed by glutathione reductase (NADPH): ECNIH5_20850.
- Glutathione <=> 5-Oxoproline + Cys-Gly. Glutathione <=> Cys-Gly + 5-Oxoproline (R11861, EC 4.3.2.7). Catalysed by glutathione-specific gamma-glutamylcyclotransferase: ECNIH5_12065.
- Glutathione disulfide <=> Glutathione. Hydrogen peroxide + 2 Glutathione <=> Glutathione disulfide + 2 H2O (R00274, EC 1.11.1.9). Catalysed by glutathione peroxidase: btuE (ECNIH5_08880).
- L-Fucose <=> L-Fuculose (R03163, EC 5.3.1.25, 5.3.1.3). Catalysed by L-fucose/D-arabinose isomerase: fucI (ECNIH5_04950).
- L-Fuculose <=> L-Fuculose 1-phosphate. ATP + L-Fuculose <=> ADP + L-Fuculose 1-phosphate (R03241, EC 2.7.1.51). Catalysed by L-fuculokinase: ECNIH5_04955.
- L-Fuculose 1-phosphate <=> Glycerone phosphate. L-Fuculose 1-phosphate <=> Glycerone phosphate + (S)-Lactaldehyde (R02262, EC 4.1.2.17). Catalysed by L-fuculose-phosphate aldolase: ECNIH5_04920.
- Pyridoxal <=> Pyridoxal phosphate. Pyridoxal phosphate + H2O <=> Pyridoxal + Orthophosphate (R00173, EC 3.1.3.74). Catalysed by pyridoxal phosphatase: ECNIH5_06575; sugar-phosphatase / pyridoxal phosphatase: ECNIH5_01160.
- 4-Hydroxy-2-oxoglutarate <=> Glyoxylate. 4-Hydroxy-2-oxoglutarate <=> Pyruvate + Glyoxylate (R00470, EC 4.1.3.42). Catalysed by 2-dehydro-3-deoxyphosphogluconate aldolase / (4S)-4-hydroxy-2-oxoglutarate aldolase: ECNIH5_12910.
- L-Asparagine <=> L-Aspartate. ATP + L-Aspartate + Ammonia <=> AMP + Diphosphate + L-Asparagine (R00483, EC 6.3.1.1). Catalysed by aspartate--ammonia ligase: ECNIH5_00060.
- L-Asparagine <=> L-Aspartate. L-Asparagine + H2O <=> L-Aspartate + Ammonia (R00485, EC 3.5.1.1). Catalysed by L-asparaginase: ansA (ECNIH5_08600); L-asparaginase / beta-aspartyl-peptidase: ECNIH5_06945.
- L-Asparagine <=> L-Aspartate. ATP + L-Aspartate + L-Glutamine + H2O <=> AMP + Diphosphate + L-Asparagine + L-Glutamate (R00578, EC 6.3.5.4). Catalysed by asparagine synthase (glutamine-hydrolysing): asnB (ECNIH5_06205).
- ITP <=> IDP. ITP + H2O <=> IDP + Orthophosphate (R00719, EC 3.6.1.73). Catalysed by inosine/xanthosine triphosphatase: yjjX (ECNIH5_03300).
- ITP <=> IMP. ITP + H2O <=> IMP + Diphosphate (R00720, EC 3.6.1.66). Catalysed by XTP/dITP diphosphohydrolase: ECNIH5_18005; nucleoside triphosphate diphosphatase: mazG.
- ITP <=> IDP. ATP + IDP <=> ADP + ITP (R00722, EC 2.7.4.6). Catalysed by nucleoside-diphosphate kinase: ECNIH5_15765.
- Ethanol <=> Acetaldehyde. Ethanol + NADP+ <=> Acetaldehyde + NADPH + H+ (R00746, EC 1.1.1.2). Catalysed by alcohol/geraniol dehydrogenase (NADP+): ECNIH5_19490.
- Ethanol <=> Acetaldehyde. Ethanol + NAD+ <=> Acetaldehyde + NADH + H+ (R00754, EC 1.1.1.1). Catalysed by alcohol dehydrogenase: ECNIH5_21630; S-(hydroxymethyl)glutathione dehydrogenase / alcohol dehydrogenase: ECNIH5_11440, ECNIH5_18320; acetaldehyde dehydrogenase / alcohol dehydrogenase: ECNIH5_11930; alcohol dehydrogenase, propanol-preferring: adhP.
- Maltose 6'-phosphate <=> D-Glucose 6-phosphate. H2O + Maltose 6'-phosphate <=> D-Glucose + D-Glucose 6-phosphate (R00838, EC 3.2.1.122). Catalysed by maltose-6'-phosphate glucosidase: ECNIH5_00320, ECNIH5_15805.
- D-Ribose <=> D-Ribose 5-phosphate. ATP + D-Ribose <=> ADP + D-Ribose 5-phosphate (R01051, EC 2.7.1.15). Catalysed by ribokinase: ECNIH5_00020.
- ADP-ribose <=> D-Ribose 5-phosphate. ADP-ribose + H2O <=> AMP + D-Ribose 5-phosphate (R01054, EC 3.6.1.13, 3.6.1.-). Catalysed by ADP-ribose diphosphatase: nudF (ECNIH5_18570); ADP compounds hydrolase: nudE (ECNIH5_20310).
- Butanal <=> Butanoyl-CoA. Butanal + CoA + NAD+ <=> Butanoyl-CoA + NADH + H+ (R01172, EC 1.2.1.10). Catalysed by acetaldehyde dehydrogenase / alcohol dehydrogenase: ECNIH5_11930.
- 2-Oxosuccinamate <=> Oxaloacetate. 2-Oxosuccinamate + H2O <=> Oxaloacetate + Ammonia (R00348, EC 3.5.1.3). Catalysed by omega-amidase: ECNIH5_04340.
- Acyl-[acyl-carrier protein] <=> trans-2,3-Dehydroacyl-[acyl-carrier protein]. Acyl-[acyl-carrier protein] + NADP+ <=> trans-2,3-Dehydroacyl-[acyl-carrier protein] + NADPH + H+ (R01404, EC 1.3.1.10). Catalysed by enoyl-[acyl-carrier protein] reductase I: ECNIH5_10190.
- 5-Methylcytosine <=> Thymine. 5-Methylcytosine + H2O <=> Thymine + Ammonia (R01411, EC 3.5.4.1). Catalysed by cytosine/creatinine deaminase: ECNIH5_19525.
- 1,4-beta-D-Xylan <=> D-Xylose. D-Xylose + 1,4-beta-D-Xylan <=> 1,4-beta-D-Xylan + H2O (R01433, EC 3.2.1.37). Catalysed by xylan 1,4-beta-xylosidase: ECNIH5_02715.
- D-Xylonate <=> 2-Dehydro-3-deoxy-D-xylonate. D-Xylonate <=> 2-Dehydro-3-deoxy-D-xylonate + H2O (R02429, EC 4.2.1.82). Catalysed by xylonate dehydratase: ECNIH5_02705.
- 2-Dehydro-3-deoxy-D-xylonate <=> Pyruvate. 2-Dehydro-3-deoxy-D-xylonate <=> Pyruvate + Glycolaldehyde (R01782, EC 4.1.2.28). Catalysed by 2-dehydro-3-deoxy-D-pentonate aldolase: ECNIH5_02700.
- D-Xylose <=> D-Xylulose (R01432, EC 5.3.1.5). Catalysed by xylose isomerase: ECNIH5_21065.
- Cob(I)alamin <=> Cobamide coenzyme. ATP + Cob(I)alamin <=> Triphosphate + Cobamide coenzyme (R01492, EC 2.5.1.17). Catalysed by cob(I)alamin adenosyltransferase: ECNIH5_10075.
- Deoxycytidine <=> dCMP. dCMP + H2O <=> Deoxycytidine + Orthophosphate (R01664, EC 3.1.3.5, 3.1.3.89, 3.1.3.-). Catalysed by 5'-nucleotidase: ECNIH5_06210; 5'/3'-nucleotidase: surE; 5'-deoxynucleotidase: ECNIH5_14970; pyrimidine 5'-nucleotidase: ECNIH5_03190; 5'-nucleotidase / UDP-sugar diphosphatase: ushA.
- Pyridoxal <=> Pyridoxine. Pyridoxine + NADP+ <=> Pyridoxal + NADPH + H+ (R01708, EC 1.1.1.65). Catalysed by pyridoxine 4-dehydrogenase: ECNIH5_09650.
- Pyridoxal <=> Pyridoxamine. Pyridoxamine + H2O + Oxygen <=> Pyridoxal + Ammonia + Hydrogen peroxide (R01710, EC 1.4.3.5). Catalysed by pyridoxamine 5'-phosphate oxidase: ECNIH5_09425.
- Pyridoxal <=> Pyridoxine. Pyridoxine + Oxygen <=> Pyridoxal + Hydrogen peroxide (R01711, EC 1.4.3.5). Catalysed by pyridoxamine 5'-phosphate oxidase: ECNIH5_09425.
- (R)-S-Lactoylglutathione <=> (R)-Lactate. (R)-S-Lactoylglutathione + H2O <=> Glutathione + (R)-Lactate (R01736, EC 3.1.2.6). Catalysed by hydroxyacylglutathione hydrolase: ECNIH5_04280, ECNIH5_07560.
- 2-Keto-D-gluconic acid <=> D-Gluconic acid. D-Gluconic acid + NADP+ <=> 2-Keto-D-gluconic acid + NADPH + H+ (R01739, EC 1.1.1.215). Catalysed by glyoxylate/hydroxypyruvate/2-ketogluconate reductase: ECNIH5_01270.
- O-Acetyl-L-homoserine <=> L-Homoserine. Acetyl-CoA + L-Homoserine <=> CoA + O-Acetyl-L-homoserine (R01776, EC 2.3.1.31). Catalysed by homoserine O-succinyltransferase/O-acetyltransferase: ECNIH5_01540.
- Quinate <=> 3-Dehydroquinate. Quinate + PQQ <=> PQQH2 + 3-Dehydroquinate (R01873, EC 1.1.5.8). Catalysed by quinate dehydrogenase (quinone): ECNIH5_09660.
- Glutathionylspermidine <=> Spermidine + Glutathione. ATP + Glutathione + Spermidine <=> ADP + Orthophosphate + Glutathionylspermidine (R01917, EC 6.3.1.8). Catalysed by glutathionylspermidine amidase/synthetase: ECNIH5_18175.
- Glutathionylspermidine <=> Spermidine + Glutathione. Glutathionylspermidine + H2O <=> Glutathione + Spermidine (R01918, EC 3.5.1.78). Catalysed by glutathionylspermidine amidase/synthetase: ECNIH5_18175.
- O-Acetyl-L-homoserine <=> L-Homocysteine. O-Acetyl-L-homoserine + Thiosulfate + Thioredoxin + H+ <=> L-Homocysteine + Sulfite + Thioredoxin disulfide + Acetate (R02026). Catalysed by cystathionine gamma-synthase: ECNIH5_21435.
- Mannitol <=> D-Mannitol 1-phosphate. D-Mannitol 1-phosphate + H2O <=> Mannitol + Orthophosphate (R02167, EC 3.1.3.22). Catalysed by mannitol-1-/sugar-/sorbitol-6-phosphatase: ECNIH5_14980; mannitol-1-/sugar-/sorbitol-6-/2-deoxyglucose-6-phosphatase: ECNIH5_08800.
- D-Mannitol 1-phosphate <=> D-Fructose 6-phosphate. D-Mannitol 1-phosphate + NAD+ <=> D-Fructose 6-phosphate + NADH + H+ (R00758, EC 1.1.1.17). Catalysed by mannitol-1-phosphate 5-dehydrogenase: ECNIH5_21200.
- (S)-Lactaldehyde <=> Methylglyoxal. (S)-Lactaldehyde + NAD+ <=> Methylglyoxal + NADH + H+ (R10715, EC 1.1.1.6). Catalysed by glycerol dehydrogenase: gldA.
- Arachidonate <=> Phosphatidylcholine. Phosphatidylcholine + H2O <=> 1-Acyl-sn-glycero-3-phosphocholine + Arachidonate (R01317, EC 3.1.1.4). Catalysed by phospholipase A1/A2: ECNIH5_01135.
- Nicotinamide-beta-riboside <=> Nicotinamide. Nicotinamide-beta-riboside + Orthophosphate <=> Nicotinamide + alpha-D-Ribose 1-phosphate (R02294, EC 2.4.2.1). Catalysed by purine-nucleoside phosphorylase: deoD.
- Nicotinamide-beta-riboside <=> Nicotinamide D-ribonucleotide. Nicotinamide D-ribonucleotide + H2O <=> Nicotinamide-beta-riboside + Orthophosphate (R02323, EC 3.1.3.5). Catalysed by 5'-nucleotidase: ECNIH5_06210; 5'/3'-nucleotidase: surE; 5'-nucleotidase / UDP-sugar diphosphatase: ushA.

Name of this pathway: Metabolic pathways - Enterobacter cloacae ECNIH5
KEGG pathway ecli01100
